C5-Branched dibasic acid metabolism - Candidatus Karelsulcia muelleri PSPU
KEGG pathway smup00660
Organism: Candidatus Karelsulcia muelleri PSPU (Prokaryotes > Bacteria > Bacteroidota > Karelsulcia)
Genes are placed on KEGG's reference pathway by orthology. The organism may not use every step.
Class: Metabolism > Carbohydrate metabolism

## Isoleucine biosynthesis, pyruvate => 2-oxobutanoate (module M00535, partly present)
Step 1: Pyruvate => (R)-2-Methylmalate. Reaction R07399. No gene is listed for this step.
Step 2: (R)-2-Methylmalate <=> 2-Methylmaleate. (R)-2-Methylmalate <=> 2-Methylmaleate + H2O (R03896, EC 4.2.1.35). Catalysed by 3-isopropylmalate/(R)-2-methylmalate dehydratase large subunit: leuC (SMPSPU_050); 3-isopropylmalate/(R)-2-methylmalate dehydratase small subunit: leuD (SMPSPU_049).
Step 3: 2-Methylmaleate <=> D-erythro-3-Methylmalate. 2-Methylmaleate + H2O <=> D-erythro-3-Methylmalate (R03898, EC 4.2.1.35). Catalysed by 3-isopropylmalate/(R)-2-methylmalate dehydratase large subunit: leuC; 3-isopropylmalate/(R)-2-methylmalate dehydratase small subunit: leuD.
Step 4: D-erythro-3-Methylmalate <=> 2-Oxobutanoate. 2-Oxobutanoate + CO2 + NADH + H+ <=> D-erythro-3-Methylmalate + NAD+ (R00994, EC 1.1.1.85). Catalysed by 3-isopropylmalate dehydrogenase: leuB (SMPSPU_048).

## Further reactions
- Pyruvate => (S)-2-Acetolactate. (S)-2-Acetolactate + CO2 <=> 2 Pyruvate (R00226, EC 2.2.1.6). Catalysed by acetolactate synthase I/II/III large subunit: ilvB (SMPSPU_287).
- Itaconate <=> Itaconyl-CoA. ATP + Itaconate + CoA <=> ADP + Orthophosphate + Itaconyl-CoA (R02404, EC 6.2.1.5). Catalysed by succinyl-CoA synthetase alpha subunit: sucD (SMPSPU_169); succinyl-CoA synthetase beta subunit: sucC (SMPSPU_095).
